One subsystem of Lactobacillus rhamnosus strain Lr140 (Tjmoutinho/Lactobacillus), a genome-scale metabolic model of Lacticaseibacillus rhamnosus: 4 reactions and 4 genes.
The model file names no subsystems; reactions are grouped by the subsystem or pathway that their identifiers have in BiGG, VMH, KEGG or MetaCyc, so a group may be only a fragment of its pathway.

reaction | equation | compartment | EC | gene rule | PMID
Palmitoyl-CoA:retinol O-acyltransferase | Palmitoyl-CoA + Retinol ⇌ CoA + Retinol palmitate | cytosol | 2.3.1.76 | 47715__SBML_DOT\SBML_DOT__peg_._743 | -
Acyl-CoA:retinol O-acyltransferase | Retinol + Acyl-CoA ⇌ CoA + H+ + Retinyl ester | cytosol | 2.3.1.76 | 47715__SBML_DOT\SBML_DOT__peg_._743 | -
Retinol:NAD+ oxidoreductase | NAD + Retinol ⇌ NADH + H+ + Retinal | cytosol | 1.1.1.1, 1.1.1.105 | 47715__SBML_DOT\SBML_DOT__peg_._250 or 47715__SBML_DOT\SBML_DOT__peg_._2570 or 47715__SBML_DOT\SBML_DOT__peg_._3618 | -
Palmitoyl-CoA:retinol O-acyltransferase | Palmitoyl-CoA + 11-cis-Retinol ⇌ CoA + 11-cis-Retinyl palmitate | cytosol | 2.3.1.76 | 47715__SBML_DOT\SBML_DOT__peg_._743 | -

Subsystem: Retinol metabolism